Murein Biosynthesis in an organism or community that the file does not name
Subsystem of iB21_1397 (pascalaldo/bigg_models_data), a genome-scale metabolic model of an organism or community that the file does not name. It holds 15 reactions and 10 genes.

- 2 Undecaprenyl-diphospho-N-acetylmuramoyl-(N-acetylglucosamine)-L-ala-D-glu-meso-2,6-diaminopimeloyl-D-ala-D-ala [cytosol] → two linked disacharide pentapeptide murein units (uncrosslinked, middle of chain) [periplasm] + 2 Undecaprenyl diphosphate [cytosol] + 2 H+ [cytosol]. murein polymerizing transglycosylase, encoded by (B21_03200 and B21_01073) or (B21_00147 and B21_01073) or (B21_01073 and B21_02373).
- two linked disacharide pentapeptide murein units (uncrosslinked, middle of chain) → two disacharide linked murein units, pentapeptide crosslinked tetrapeptide (A2pm->D-ala) (middle of chain) + D-Alanine in the periplasm. murein crosslinking transpeptidase 1A:(A2pm->D-ala) (periplasm), encoded by B21_00084 or B21_00593 or B21_00147 or B21_03200.
- H2O + two disacharide linked murein units, pentapeptide crosslinked tetrapeptide (A2pm->D-ala) (middle of chain) → two disacharide linked murein units, tetrapeptide corsslinked tetrapeptide (A2pm->D-ala) (middle of chain) + D-Alanine in the periplasm. murein D,D-carboxypeptidase (murein5px4p) (periplasm) (EC 3.4.16.4), encoded by B21_00590 or B21_02998 or B21_00823 or B21_01899.
- H2O + two disacharide linked murein units, pentapeptide crosslinked tetrapeptide (A2pm->D-ala) (middle of chain) → D-Alanyl-D-alanine + two disacharide linked murein units, tripeptide crosslinked tetrapeptide (A2pm->D-ala) (middle of chain) in the periplasm. murein L,D-carboxypeptidase (murein5px4p) (periplasm) (EC 3.4.17.13), no gene assigned.
- two linked disacharide pentapeptide murein units (uncrosslinked, middle of chain) → D-Alanyl-D-alanine + two disacharide linked murein units, pentapeptide corsslinked tripeptide (A2pm->A2pm) (middle of chain) in the periplasm. murein crosslinking transpeptidase 1B:(A2pm->A2pm) (periplasm), encoded by B21_00147 or B21_03200.
- H2O + two disacharide linked murein units, pentapeptide corsslinked tripeptide (A2pm->A2pm) (middle of chain) → D-Alanyl-D-alanine + two disacharide linked murein units, tripeptide crosslinked tripeptide (A2pm->A2pm) (middle of chain) in the periplasm. murein L,D-carboxypeptidase (murein5px3p) (periplasm) (EC 3.4.17.13), no gene assigned.
- H2O + two linked disacharide pentapeptide murein units (uncrosslinked, middle of chain) → two linked disacharide pentapeptide and tetrapeptide murein units (uncrosslinked, middle of chain) + D-Alanine in the periplasm. murein D,D-carboxypeptidase (murein5p5p) (periplasm) (EC 3.4.16.4), encoded by B21_00590 or B21_02998 or B21_00823 or B21_01899.
- H2O + two linked disacharide pentapeptide and tetrapeptide murein units (uncrosslinked, middle of chain) → two linked disacharide tetrapeptide murein units (uncrosslinked, middle of chain) + D-Alanine in the periplasm. murein D,D-carboxypeptidase (murein5p4p) (periplasm) (EC 3.4.16.4), encoded by B21_00590 or B21_02998 or B21_00823 or B21_01899.
- two linked disacharide tetrapeptide murein units (uncrosslinked, middle of chain) + H2O → two linked disacharide tetrapeptide and tripeptide murein units (uncrosslinked, middle of chain) + D-Alanine in the periplasm. murein L,D-carboxypeptidase (murein4p4p) (periplasm) (EC 3.4.17.13), no gene assigned.
- H2O + two linked disacharide tetrapeptide and tripeptide murein units (uncrosslinked, middle of chain) → two linked disacharide tripeptide murein units (uncrosslinked, middle of chain) + D-Alanine in the periplasm. murein L,D-carboxypeptidase (murein4p3p) (periplasm) (EC 3.4.17.13), no gene assigned.
- two linked disacharide pentapeptide murein units (uncrosslinked, middle of chain) + H2O → D-Alanyl-D-alanine + two linked disacharide pentapeptide and tripeptide murein units (uncrosslinked, middle of chain) in the periplasm. murein L,D-carboxypeptidase (murein5p5p) (periplasm) (EC 3.4.17.13), no gene assigned.
- H2O + two linked disacharide pentapeptide and tripeptide murein units (uncrosslinked, middle of chain) → two linked disacharide tetrapeptide and tripeptide murein units (uncrosslinked, middle of chain) + D-Alanine in the periplasm. murein D,D-carboxypeptidase (murein5p3p) (periplasm) (EC 3.4.16.4), encoded by B21_00590 or B21_02998 or B21_00823 or B21_01899.
- two linked disacharide pentapeptide murein units (uncrosslinked, middle of chain) [periplasm] + Undecaprenyl-diphospho-N-acetylmuramoyl-(N-acetylglucosamine)-L-ala-D-glu-meso-2,6-diaminopimeloyl-D-ala-D-ala [cytosol] → Undecaprenyl diphosphate [cytosol] + three linked disacharide pentapeptide murein units (uncrosslinked, middle of chain) [periplasm] + H+ [cytosol]. murein polymerizing transglycosylase 2 (three linked units), encoded by (B21_03200 and B21_01073) or (B21_00147 and B21_01073) or (B21_01073 and B21_02373).
- three linked disacharide pentapeptide murein units (uncrosslinked, middle of chain) → three disacharide linked murein units (pentapeptide crosslinked tetrapeptide (A2pm->D-ala) tetrapeptide corsslinked tetrapeptide (A2pm->D-ala)) (middle of chain) + 2 D-Alanine in the periplasm. murein crosslinking transpeptidase 1A:(A2pm->D-ala) (periplasm), encoded by B21_00084 or B21_00593 or B21_03200 or B21_00147.
- H2O + three disacharide linked murein units (pentapeptide crosslinked tetrapeptide (A2pm->D-ala) tetrapeptide corsslinked tetrapeptide (A2pm->D-ala)) (middle of chain) → three disacharide linked murein units (tetrapeptide crosslinked tetrapeptide (A2pm->D-ala) & tetrapeptide corsslinked tetrapeptide (A2pm->D-ala)) (middle of chain) + D-Alanine in the periplasm. murein D,D-carboxypeptidase (murein5px4px4p) (periplasm) (EC 3.4.16.4), encoded by B21_00590 or B21_02998 or B21_00823 or B21_01899.